SRR9222392.asm1 (Gibbons-Lab/2021_microbiome_course_data): Terpenoid backbone biosynthesis
Organism: an organism or community that the file does not name
5 reactions and 4 genes.
The model file names no subsystems; reactions are grouped by the subsystem or pathway that their identifiers have in BiGG, VMH, KEGG or MetaCyc, so a group may be only a fragment of its pathway.

1. Geranylgeranyltranstransferase (GGTT), EC 2.5.1.81
   Geranylgeranyl diphosphate + Isopentenyl diphosphate -> All trans Pentaprenyl diphosphate + Diphosphate  (cytosol)
   Genes: k79_298_67 or k79_719_75 or k79_884_51

2. Trans pentaprenyltranstransferase (PPTT), EC 2.5.1.-
   Isopentenyl diphosphate + All trans Pentaprenyl diphosphate -> All trans Hexaprenyl diphosphate + Diphosphate  (cytosol)
   Genes: k79_719_75 or k79_884_51

3. Hydroxymethylglutaryl-CoA lyase (HMGL), EC 4.1.3.4
   Hydroxymethylglutaryl CoA -> Acetoacetate + Acetyl-CoA  (cytosol)

4. MECDPDH4E
   2-C-methyl-D-erythritol 2,4-cyclodiphosphate + Reduced ferredoxin + H+ <-> Oxidized ferredoxin + 1-hydroxy-2-methyl-2-(E)-butenyl 4-diphosphate + H2O  (cytosol)
   Genes: k79_697_59

5. 2C-methyl-D-erythritol 2,4 cyclodiphosphate dehydratase (MECDPDH_syn)
   2-C-methyl-D-erythritol 2,4-cyclodiphosphate + NADPH -> 1-hydroxy-2-methyl-2-(E)-butenyl 4-diphosphate + H2O + NADP+  (cytosol)
   Genes: k79_697_59